One subsystem of AGORA2 Salmonella enterica subsp enterica serovar Agona str 69 H 06, a genome-scale metabolic model of Salmonella enterica subsp enterica serovar Agona str 69 H 06, version 2.01: 16 reactions and 26 genes.

1. 5-Hydroxy-L-Tryptophan Decarboxy-Lyase, EC 4.1.1.28
   5-hydroxy-L-tryptophan + H+ → CO2 + Serotonin  (cytosol)
   Genes: SA69_RS21920 or WP_001005548.1

2. 5-Hydroxykynurenamine Decarboxy-Lyase, EC 4.1.1.28
   5-hydroxykynurenine + H+ → 5-Hydroxykynurenamine + CO2  (cytosol)
   Genes: WP_001005548.1 or SA69_RS21920

3. Acetyl Coenzyme A C-Acetyltransferase, EC 2.3.1.9
   2 Acetyl-CoA ⇌ Acetoacetyl-CoA + CoA  (cytosol)
   Genes: (SA69_RS27230 or SA69_RS22005 or WP_000438781.1 or WP_001248128.1) or (SA69_RS27230 or SA69_RS22005 or WP_000665980.1 or SA69_RS17980)

4. anthranilate synthase, EC 4.1.3.27
   chorismate + L-glutamine → anthranilate + L-glutamate + H+ + Pyruvate  (cytosol)
   Genes: 1265633.3.3936_1.peg or 1265633.3.3937_2_5.peg

5. anthranilate phosphoribosyltransferase, EC 2.4.2.18
   anthranilate + 5-Phospho-alpha-D-ribose 1-diphosphate → Diphosphate + N-(5-Phospho-D-ribosyl)anthranilate  (cytosol)
   Genes: 1265633.3.3937_2_5.peg

6. phosphoribosylanthranilate isomerase, EC 5.3.1.24
   N-(5-Phospho-D-ribosyl)anthranilate ⇌ 1-(2-Carboxyphenylamino)-1-deoxy-D-ribulose 5-phosphate  (cytosol)
   Genes: 1265633.3.3938_9_6.peg

7. indole-3-glycerol-phosphate synthase, EC 4.1.1.48
   1-(2-Carboxyphenylamino)-1-deoxy-D-ribulose 5-phosphate + H+ → C-(3-Indolyl)-glycerol 3-phosphate + CO2 + H2O  (cytosol)
   Genes: 1265633.3.3938_9_6.peg

8. tryptophan synthase (indoleglycerol phosphate), EC 4.2.1.20
   C-(3-Indolyl)-glycerol 3-phosphate + L-serine → Glyceraldehyde 3-phosphate + H2O + L-tryptophan  (cytosol)
   Genes: 1265633.3.3939_11.peg or 1265633.3.3940_10.peg

9. (1S,2R)-1-C-(indol-3-yl)glycerol 3-phosphate, EC 4.2.1.20
   C-(3-Indolyl)-glycerol 3-phosphate ⇌ Glyceraldehyde 3-phosphate + Indole  (cytosol)
   Genes: (SA69_RS24720 and SA69_RS24725) or SA69_RS26410

10. tryptophan synthase (indole), EC 4.2.1.122, 4.2.1.20
   Indole + L-serine → H2O + L-tryptophan  (cytosol)
   Genes: (SA69_RS24720 and SA69_RS24725) or SA69_RS26410

11. L-Tryptophan Decarboxy-Lyase, EC 4.1.1.28
   H+ + L-tryptophan → CO2 + Tryptamine  (cytosol)
   Genes: WP_001005548.1 or SA69_RS21920

12. anthranilate synthase 2, EC 4.1.3.27
   chorismate + Ammonium → anthranilate + H2O + H+ + Pyruvate  (cytosol)
   Genes: (SA69_RS24705 and SA69_RS24710) or SA69_RS26390

13. 5-(2-Formylethyl)-4,6-dihydroxypicolinate: NADP+ Oxidoreductase
   5-(beta-Formylethyl)-4,6-dihydroxypicolinate + H2O + NADP+ ⇌ 5-(beta-Carboxyethyl)-4,6-dihydroxypicolinate + 2 H+ + NADPH  (cytosol)
   Genes: SA69_RS11285 or WP_000799940.1 or WP_001289141.1

14. 5-(2-Formylethyl)-4,6-dihydroxypicolinate: NAD+ Oxidoreductase
   5-(beta-Formylethyl)-4,6-dihydroxypicolinate + H2O + NAD+ ⇌ 5-(beta-Carboxyethyl)-4,6-dihydroxypicolinate + 2 H+ + NADH  (cytosol)
   Genes: SA69_RS11285 or WP_001289141.1 or WP_000799940.1

15. Catalase, EC 1.11.1.6
   2 3-hydroxyanthranilate + 4 O2 → Cinnavalininate + 2 Hydrogen peroxide + 4 H+ + 2 superoxide  (cytosol)
   Genes: WP_000019105.1 or SA69_RS21890 or SA69_RS18390

16. Picolinic Acid Decarboxylase, EC 4.1.1.45
   cis,cis-2-amino-3-(3-oxoprop-1-enyl)but-2-enedioate + H+ → 2-aminomuconate 6-semialdehyde(1-) + CO2  (cytosol)
   Genes: WP_001265689.1

Genes: SA69_RS21920, WP_001005548.1, SA69_RS27230, SA69_RS22005, WP_000438781.1, WP_001248128.1, WP_000665980.1, SA69_RS17980, 1265633.3.3937_2_5.peg, 1265633.3.3936_1.peg, SA69_RS24705, SA69_RS24710, SA69_RS26390, SA69_RS11285, WP_000799940.1, WP_001289141.1, WP_000019105.1, SA69_RS21890, SA69_RS18390, 1265633.3.3938_9_6.peg, WP_001265689.1, 1265633.3.3939_11.peg, 1265633.3.3940_10.peg, SA69_RS24720, SA69_RS24725, SA69_RS26410

Subsystem: Tryptophan metabolism